One subsystem of Path2Models BMID000000140890, a genome-scale metabolic model of Chlamydophila pneumoniae TW-183: 10 reactions and 10 genes.
The model assigns no subsystems; reactions are grouped by the KEGG pathway of their KEGG reaction, so a group may be only a fragment of its pathway. Arrows are two-way because the pipeline did not curate directions.

reaction | equation | compartment | EC | gene rule | PMID
ATP:FMN adenylyltransferase | H(+) + ATP + flavin mononucleotide <=> diphosphate(3-) + FAD | intracellular | 2.7.7.2 | CPB_RS01640 or MetaCyc_GH4N_342_MONOMER | -
GTP 7,8-8,9-dihydrolase (diphosphate-forming) | 3 H2O + GTP <=> 2 H(+) + diphosphate(3-) + formate + 2,5-diamino-4-hydroxy-6-(5-phosphonatoribosylamino)pyrimidine(3-) | intracellular | 3.5.4.25 | CPB_RS04495 or MetaCyc_GH4N_928_MONOMER | -
2,5-Diamino-6-hydroxy-4-(5-phosphoribosylamino)-pyrimidine 2-aminohydrolase | H(+) + H2O + 2,5-diamino-4-hydroxy-6-(5-phosphonatoribosylamino)pyrimidine(3-) <=> NH4(+) + 5-amino-6-(5-phospho-D-ribosylamino)uracil | intracellular | 3.5.4.26 | ribD or MetaCyc_GH4N_927_MONOMER | -
5-amino-6-(5-phosphoribitylamino)uracil:NADP+ 1'-oxidoreductase | H(+) + 5-amino-6-(5-phospho-D-ribosylamino)uracil + NADPH <=> 5-amino-6-(5-phospho-D-ribitylamino)uracil + NADP(+) | intracellular | 1.1.1.193 | ribD or MetaCyc_GH4N_927_MONOMER | -
R07280 | 5-amino-6-(D-ribitylamino)uracil + phosphate <=> 5-amino-6-(5-phospho-D-ribitylamino)uracil + H2O | intracellular | 3.1.3.- | - | -
D-ribulose 5-phosphate formate-lyase (L-3,4-dihydroxybutan-2-one 4-phosphate-forming) | H(+) + 1-deoxy-L-glycero-tetrulose 4-phosphate + formate <=> D-ribulose 5-phosphate(2-) | intracellular | 4.1.99.12 | CPB_RS04495 or MetaCyc_GH4N_928_MONOMER | -
ATP:riboflavin 5'-phosphotransferase | H(+) + flavin mononucleotide + ADP <=> riboflavin + ATP | intracellular | 2.7.1.26 | CPB_RS01640 or MetaCyc_GH4N_342_MONOMER | -
6,7-Dimethyl-8-(1-D-ribityl)lumazine:6,7-dimethyl-8-(1-D-ribityl)lumazine 2,3-butanediyltransferase | H(+) + riboflavin + 5-amino-6-(D-ribitylamino)uracil <=> H(+) + 2 6,7-dimethyl-8-(1-D-ribityl)lumazine | intracellular | 2.5.1.9 | CPB_RS02695 or MetaCyc_GH4N_563_MONOMER | -
5-amino-6-(D-ribitylamino)uracil butanedionetransferase | H(+) + 6,7-dimethyl-8-(1-D-ribityl)lumazine + 2 H2O + phosphate <=> H(+) + 1-deoxy-L-glycero-tetrulose 4-phosphate + 5-amino-6-(D-ribitylamino)uracil | intracellular | 2.5.1.78, 2.5.1.9 | ribH or MetaCyc_GH4N_929_MONOMER | -
CTP:riboflavin 5'-phosphotransferase | H(+) + CDP + flavin mononucleotide <=> riboflavin + CTP(3-) | intracellular | 2.7.1.161 | CPB_RS01640 | -

Genes: CPB_RS04495, MetaCyc_GH4N_928_MONOMER, CPB_RS01640, MetaCyc_GH4N_342_MONOMER, ribD, MetaCyc_GH4N_927_MONOMER, ribH, MetaCyc_GH4N_929_MONOMER, CPB_RS02695, MetaCyc_GH4N_563_MONOMER

Subsystem: Riboflavin metabolism